SRR9220014.asm1 (Gibbons-Lab/2021_microbiome_course_data): Transport, Outer Membrane Porin (part 1 of 2)
Organism: an organism or community that the file does not name
282 reactions and 12 genes.
The model file names no subsystems; reactions are grouped by the subsystem or pathway that their identifiers have in BiGG, VMH, KEGG or MetaCyc, so a group may be only a fragment of its pathway.

reaction | equation | compartment | EC | gene rule | PMID
(R)-Propane-1,2-diol transport via diffusion (extracellular to periplasm) | (R)-Propane-1,2-diol [extracellular space] ⇌ (R)-Propane-1,2-diol [periplasm] | several | - | k141_1622_37 or k141_1699_12 or k141_1974_69 or k141_2109_62 | -
(S)-Propane-1,2-diol transport via diffusion (extracellular to periplasm) | (S)-Propane-1,2-diol [extracellular space] ⇌ (S)-Propane-1,2-diol [periplasm] | several | - | k141_1622_37 or k141_1699_12 or k141_1974_69 or k141_2109_62 | -
23cAMP transport via diffusion (extracellular to periplasm) | 2',3'-Cyclic AMP [extracellular space] ⇌ 2',3'-Cyclic AMP [periplasm] | several | - | k141_1622_37 or k141_1699_12 or k141_1974_69 or k141_2109_62 | -
23cCMP transport via diffusion (extracellular to periplasm) | 2',3'-Cyclic CMP [extracellular space] ⇌ 2',3'-Cyclic CMP [periplasm] | several | - | k141_1622_37 or k141_1699_12 or k141_1974_69 or k141_2109_62 | -
23cGMP transport via diffusion (extracellular to periplasm) | 2',3'-Cyclic GMP [extracellular space] ⇌ 2',3'-Cyclic GMP [periplasm] | several | - | k141_1622_37 or k141_1699_12 or k141_1974_69 or k141_2109_62 | -
23cUMP transport via diffusion (extracellular to periplasm) | 2',3'-Cyclic UMP [extracellular space] ⇌ 2',3'-Cyclic UMP [periplasm] | several | - | k141_1622_37 or k141_1699_12 or k141_1974_69 or k141_2109_62 | -
2,3-diaminopropionate transport via diffusion | 2,3-diaminopropionate [extracellular space] ⇌ 2,3-diaminopropionate [periplasm] | several | - | k141_1622_37 or k141_1699_12 or k141_1974_69 or k141_2109_62 | -
Meso-2,6-Diaminoheptanedioate transport via diffusion (extracellular to periplasm) | Meso-2,6-Diaminoheptanedioate [extracellular space] ⇌ Meso-2,6-Diaminoheptanedioate [periplasm] | several | - | k141_1622_37 or k141_1699_12 or k141_1974_69 or k141_2109_62 | -
D Glycerate 2 phosphate transport via diffusion extracellular to periplasm | D-Glycerate 2-phosphate [extracellular space] ⇌ D-Glycerate 2-phosphate [periplasm] | several | - | k141_1622_37 or k141_1699_12 or k141_1974_69 or k141_2109_62 | -
Dihydroxyphenylacetaldehyde transport via diffusion (extracellular to periplasm) | 3,4-Dihydroxyphenylacetaldehyde [extracellular space] ⇌ 3,4-Dihydroxyphenylacetaldehyde [periplasm] | several | - | k141_1622_37 or k141_1699_12 or k141_1974_69 or k141_2109_62 | -
3AMP transport via diffusion (extracellular to periplasm) | 3 AMP [extracellular space] ⇌ 3 AMP [periplasm] | several | - | k141_1622_37 or k141_1699_12 or k141_1974_69 or k141_2109_62 | -
3CMP transport via diffusion (extracellular to periplasm) | 3 CMP [extracellular space] ⇌ 3 CMP [periplasm] | several | - | k141_1622_37 or k141_1699_12 or k141_1974_69 or k141_2109_62 | -
3GMP transport via diffusion (extracellular to periplasm) | Guanosine 3 phosphate [extracellular space] ⇌ Guanosine 3 phosphate [periplasm] | several | - | k141_1622_37 or k141_1699_12 or k141_1974_69 or k141_2109_62 | -
LalaDgluMdap (tripeptide) transport via diffusion (extracellular to periplasm) | L-alanine-D-glutamate-meso-2,6-diaminoheptanedioate [extracellular space] ⇌ L-alanine-D-glutamate-meso-2,6-diaminoheptanedioate [periplasm] | several | - | k141_1622_37 or k141_1699_12 or k141_1974_69 or k141_2109_62 | -
3 Phospho D glycerate transport via diffusion extracellular to periplasm | 3-Phospho-D-glycerate [extracellular space] ⇌ 3-Phospho-D-glycerate [periplasm] | several | - | k141_1622_37 or k141_1699_12 or k141_1974_69 or k141_2109_62 | -
3UMP transport via diffusion (extracellular to periplasm) | 3 UMP [extracellular space] ⇌ 3 UMP [periplasm] | several | - | k141_1622_37 or k141_1699_12 or k141_1974_69 or k141_2109_62 | -
3 hydroxyphenylacetic acid transport via diffusion extracellular to periplasm | 3 Hydroxyphenylacetic acid C8H8O3 [extracellular space] ⇌ 3 Hydroxyphenylacetic acid C8H8O3 [periplasm] | several | - | k141_1622_37 or k141_1699_12 or k141_1974_69 or k141_2109_62 | -
4-hydroxyphenylacetaldehyde transport via diffusion (extracellular to periplasm) | 4-Hydroxyphenylacetaldehyde [extracellular space] ⇌ 4-Hydroxyphenylacetaldehyde [periplasm] | several | - | k141_1622_37 or k141_1699_12 or k141_1974_69 or k141_2109_62 | -
LalaDgluMdapDala (pentapeptide) transport via diffusion (extracellular to periplasm) | L-alanine-D-glutamate-meso-2,6-diaminoheptanedioate-D-alanine [extracellular space] ⇌ L-alanine-D-glutamate-meso-2,6-diaminoheptanedioate-D-alanine [periplasm] | several | - | k141_1622_37 or k141_1699_12 or k141_1974_69 or k141_2109_62 | -
4 hydroxyphenylacetate transport via diffusion extracellular to periplasm | 4 Hydroxyphenylacetic acid C8H8O3 [extracellular space] ⇌ 4 Hydroxyphenylacetic acid C8H8O3 [periplasm] | several | - | k141_1622_37 or k141_1699_12 or k141_1974_69 or k141_2109_62 | -
5-Dehydro-D-gluconate transport via diffusion (extracellular to periplasm) | 5-Dehydro-D-gluconate [extracellular space] ⇌ 5-Dehydro-D-gluconate [periplasm] | several | - | k141_1622_37 or k141_1699_12 or k141_1974_69 or k141_2109_62 | -
5-Methylthio-D-ribose transport via proton diffusion (extracellular to periplasm) | 5-Methylthio-D-ribose [extracellular space] ⇌ 5-Methylthio-D-ribose [periplasm] | several | - | k141_1622_37 or k141_1699_12 or k141_1974_69 or k141_2109_62 | -
4-aminobutyrate transport via diffusion (extracellular to periplasm) | 4-Aminobutanoate [extracellular space] ⇌ 4-Aminobutanoate [periplasm] | several | - | k141_1622_37 or k141_1699_12 or k141_1974_69 or k141_2109_62 | -
Acetoacetate transport via diffusion (extracellular to periplasm) | Acetoacetate [extracellular space] ⇌ Acetoacetate [periplasm] | several | - | k141_1622_37 or k141_1699_12 or k141_1974_69 or k141_2109_62 | -
Acetaldehyde transport via diffusion (extracellular to periplasm) | Acetaldehyde [extracellular space] ⇌ Acetaldehyde [periplasm] | several | - | k141_1622_37 or k141_1699_12 or k141_1974_69 or k141_2109_62 | -
N-acetyl-D-galactosamine 1-phosphate transport via diffusion (extracellular to periplasm) | N-Acetyl-D-galactosamine 1-phosphate [extracellular space] ⇌ N-Acetyl-D-galactosamine 1-phosphate [periplasm] | several | - | k141_1622_37 or k141_1699_12 or k141_1974_69 or k141_2109_62 | -
N-acetyl-D-galactosamine transport via diffusion (extracellular to periplasm) | N-Acetyl-D-galactosamine [extracellular space] ⇌ N-Acetyl-D-galactosamine [periplasm] | several | - | k141_1622_37 or k141_1699_12 or k141_1974_69 or k141_2109_62 | -
N-acetyl-D-glucosamine 1-phosphate transport via diffusion (extracellular to periplasm) | N-Acetyl-D-glucosamine 1-phosphate [extracellular space] ⇌ N-Acetyl-D-glucosamine 1-phosphate [periplasm] | several | - | k141_1622_37 or k141_1699_12 or k141_1974_69 or k141_2109_62 | -
N-Acetyl-D-glucosamine transport via diffusion (extracellular to periplasm) | N-Acetyl-D-glucosamine [extracellular space] ⇌ N-Acetyl-D-glucosamine [periplasm] | several | - | k141_1622_37 or k141_1699_12 or k141_1974_69 or k141_2109_62 | -
N-acetyl-D-mannosamine transport via diffusion (extracellular to periplasm) | N-Acetyl-D-mannosamine [extracellular space] ⇌ N-Acetyl-D-mannosamine [periplasm] | several | - | k141_1622_37 or k141_1699_12 or k141_1974_69 or k141_2109_62 | -
N-acetylmuramate transport via diffusion (extracellular to periplasm) | N-Acetylmuramate [extracellular space] → N-Acetylmuramate [periplasm] | several | - | k141_1622_37 or k141_1699_12 or k141_1974_69 or k141_2109_62 | -
Cisaconitat transport via diffusion extracellular to periplasm | Cis-Aconitate [extracellular space] ⇌ Cis-Aconitate [periplasm] | several | - | k141_1622_37 or k141_1699_12 or k141_1974_69 or k141_2109_62 | -
O-Acetyl-L-serine transport via diffusion (extracellular to periplasm) | O-Acetyl-L-serine [extracellular space] ⇌ O-Acetyl-L-serine [periplasm] | several | - | k141_1622_37 or k141_1699_12 or k141_1974_69 or k141_2109_62 | -
Acetate transport via diffusion (extracellular to periplasm) | Acetate [extracellular space] ⇌ Acetate [periplasm] | several | - | k141_1622_37 or k141_1699_12 or k141_1974_69 or k141_2109_62 | -
Adenine transport via diffusion (extracellular to periplasm) | Adenine [extracellular space] ⇌ Adenine [periplasm] | several | - | k141_1622_37 or k141_1699_12 or k141_1974_69 or k141_2109_62 | -
AEP transport via diffusion extracellular to periplasm | 2-Aminoethylphosphonate [extracellular space] ⇌ 2-Aminoethylphosphonate [periplasm] | several | - | k141_1622_37 or k141_1699_12 or k141_1974_69 or k141_2109_62 | -
Agmatine transport via diffusion (extracellular to periplasm) | Agmatine [extracellular space] ⇌ Agmatine [periplasm] | several | - | k141_1622_37 or k141_1699_12 or k141_1974_69 or k141_2109_62 | -
Aminoimidazole riboside transport via diffusion extracellular to periplasm | Aminoimidazole-riboside [extracellular space] ⇌ Aminoimidazole-riboside [periplasm] | several | - | k141_1622_37 or k141_1699_12 or k141_1974_69 or k141_2109_62 | -
Alpha-ketoglutarate transport via diffusion (extracellular to periplasm) | 2-Oxoglutarate [extracellular space] ⇌ 2-Oxoglutarate [periplasm] | several | - | k141_1622_37 or k141_1699_12 or k141_1974_69 or k141_2109_62 | -
D-alanyl-D-alanine (DalaDala) transport via diffusion (extracellular to periplasm) | D-Alanyl-D-alanine [extracellular space] ⇌ D-Alanyl-D-alanine [periplasm] | several | - | k141_1622_37 or k141_1699_12 or k141_1974_69 or k141_2109_62 | -
L-alanine transport via diffusion (extracellular to periplasm) | L-Alanine [extracellular space] ⇌ L-Alanine [periplasm] | several | - | k141_1622_37 or k141_1699_12 or k141_1974_69 or k141_2109_62 | -
Allantoin transport via diffusion (extracellular to periplasm) | Allantoin [extracellular space] ⇌ Allantoin [periplasm] | several | - | k141_1622_37 or k141_1699_12 or k141_1974_69 or k141_2109_62 | -
Allose transport via diffusion (extracellular to periplasm) | D-Allose [extracellular space] ⇌ D-Allose [periplasm] | several | - | k141_1622_37 or k141_1699_12 or k141_1974_69 or k141_2109_62 | -
AMP transport via diffusion (extracellular to periplasm) | AMP [extracellular space] ⇌ AMP [periplasm] | several | - | k141_1622_37 or k141_1699_12 or k141_1974_69 or k141_2109_62 | -
GlcNAc-anhMurNAc transport via diffusion (extracellular to periplasm) | N-Acetyl-D-glucosamine(anhydrous)N-Acetylmuramic acid [extracellular space] ⇌ N-Acetyl-D-glucosamine(anhydrous)N-Acetylmuramic acid [periplasm] | several | - | k141_1622_37 or k141_1699_12 or k141_1974_69 or k141_2109_62 | -
Arbutin transport via diffusion (extracellular to periplasm) | Arbutin [extracellular space] → Arbutin [periplasm] | several | - | k141_1622_37 or k141_1699_12 or k141_1974_69 or k141_2109_62 | -
L-arabinose transport via diffusion (extracellular to periplasm) | L-Arabinose [extracellular space] ⇌ L-Arabinose [periplasm] | several | - | k141_1622_37 or k141_1699_12 or k141_1974_69 or k141_2109_62 | -
L-arginine transport via diffusion (extracellular to periplasm) | L-Arginine [extracellular space] ⇌ L-Arginine [periplasm] | several | - | k141_1622_37 or k141_1699_12 or k141_1974_69 or k141_2109_62 | -
L-ascorbate transport via diffusion (extracellular to periplasm) | L-Ascorbate [extracellular space] ⇌ L-Ascorbate [periplasm] | several | - | k141_1622_37 or k141_1699_12 or k141_1974_69 or k141_2109_62 | -
L-asparagine transport via diffusion (extracellular to periplasm) | L-Asparagine [extracellular space] ⇌ L-Asparagine [periplasm] | several | - | k141_1622_37 or k141_1699_12 or k141_1974_69 or k141_2109_62 | -
Arsenite transport via diffusion (extracellular to periplasm) | Arsenite [extracellular space] ⇌ Arsenite [periplasm] | several | - | k141_1622_37 or k141_1699_12 or k141_1974_69 or k141_2109_62 | -
L-aspartate transport via diffusion (extracellular to periplasm) | L-Aspartate [extracellular space] ⇌ L-Aspartate [periplasm] | several | - | k141_1622_37 or k141_1699_12 or k141_1974_69 or k141_2109_62 | -
Beta-alanine transport via diffusion (extracellular to periplasm) | Beta-Alanine [extracellular space] ⇌ Beta-Alanine [periplasm] | several | - | k141_1622_37 or k141_1699_12 or k141_1974_69 or k141_2109_62 | -
Butanesulfonate transport via diffusion (extracellular to periplasm) | Butanesulfonate [extracellular space] ⇌ Butanesulfonate [periplasm] | several | - | k141_1622_37 or k141_1699_12 or k141_1974_69 or k141_2109_62 | -
Butyrate transport via diffusion (extracellular to periplasm) | Butyrate (n-C4:0) [extracellular space] ⇌ Butyrate (n-C4:0) [periplasm] | several | - | k141_1622_37 or k141_1699_12 or k141_1974_69 or k141_2109_62 | -
Calcium (Ca+2) transport via diffusion (extracellular to periplasm) | Calcium [extracellular space] ⇌ Calcium [periplasm] | several | 3.6.3.8 | k141_1622_37 or k141_1699_12 or k141_1974_69 or k141_2109_62 | -
Cadmium (Cd+2) transport via diffusion (extracellular to periplasm) | Cadmium [extracellular space] ⇌ Cadmium [periplasm] | several | - | k141_1622_37 or k141_1699_12 or k141_1974_69 or k141_2109_62 | -
L-Cysteinylglycine transport via diffusion (extracellular to periplasm) | Cys Gly [extracellular space] ⇌ Cys Gly [periplasm] | several | - | k141_1622_37 or k141_1699_12 or k141_1974_69 or k141_2109_62 | -
Choline transport via diffusion (extracellular to periplasm) | Choline [extracellular space] ⇌ Choline [periplasm] | several | - | k141_1622_37 or k141_1699_12 or k141_1974_69 or k141_2109_62 | -
Chitobiose transport via diffusion (extracellular to periplasm) | N,N'-diacetylchitobiose [extracellular space] ⇌ N,N'-diacetylchitobiose [periplasm] | several | - | k141_1622_37 or k141_1699_12 or k141_1974_69 or k141_2109_62 or k141_827_61 | -
Citrate transport via diffusion (extracellular to periplasm) | Citrate [extracellular space] ⇌ Citrate [periplasm] | several | - | k141_1622_37 or k141_1699_12 or k141_1974_69 or k141_2109_62 | -
Cellobiose transport transport via diffusion extracellular to periplasm | Cellobiose [extracellular space] ⇌ Cellobiose [periplasm] | several | - | k141_1622_37 or k141_1699_12 or k141_1974_69 or k141_2109_62 | -
Chloride (Cl-1) transport via diffusion (extracellular to periplasm) | Chloride [extracellular space] ⇌ Chloride [periplasm] | several | - | k141_1622_37 or k141_1699_12 or k141_1974_69 or k141_2109_62 | -
CMP transport via diffusion (extracellular to periplasm) | CMP [extracellular space] ⇌ CMP [periplasm] | several | - | k141_1622_37 or k141_1699_12 or k141_1974_69 or k141_2109_62 | -
Chloramphenicol transport via diffusion (extracellular to periplasm) | Chloramphenicol [extracellular space] ⇌ Chloramphenicol [periplasm] | several | - | k141_1622_37 or k141_1699_12 or k141_1974_69 or k141_2109_62 | -
CO2 transport via diffusion (extracellular to periplasm) | CO2 [extracellular space] ⇌ CO2 [periplasm] | several | - | k141_1622_37 or k141_1699_12 or k141_1974_69 or k141_2109_62 (can also be spontaneous) | -
Cobalt (Co+2) transport via diffusion (extracellular to periplasm) | Co2+ [extracellular space] ⇌ Co2+ [periplasm] | several | - | k141_1622_37 or k141_1699_12 or k141_1974_69 or k141_2109_62 | -
L-carnitine transport via diffusion (extracellular to periplasm) | L-Carnitine [extracellular space] ⇌ L-Carnitine [periplasm] | several | - | k141_1622_37 or k141_1699_12 or k141_1974_69 or k141_2109_62 | -
Cytosine transport via diffusion (extracellular to periplasm) | Cytosine [extracellular space] ⇌ Cytosine [periplasm] | several | - | k141_1622_37 or k141_1699_12 or k141_1974_69 or k141_2109_62 | -
Copper (Cu+2) transport via diffusion (extracellular to periplasm) | Copper [extracellular space] ⇌ Copper [periplasm] | several | - | k141_1622_37 or k141_1699_12 or k141_1974_69 or k141_2109_62 | -
Copper (Cu+1) transport via diffusion (extracellular to periplasm) | Cu+ [extracellular space] ⇌ Cu+ [periplasm] | several | - | k141_1622_37 or k141_1699_12 or k141_1974_69 or k141_2109_62 | -
Cyanide transport via diffusion (extracellular to periplasm) | Hydrogen cyanide [extracellular space] ⇌ Hydrogen cyanide [periplasm] | several | - | k141_1622_37 or k141_1699_12 or k141_1974_69 or k141_2109_62 | -
Cyanate transport via diffusion (extracellular to periplasm) | Cyanate [extracellular space] ⇌ Cyanate [periplasm] | several | - | k141_1622_37 or k141_1699_12 or k141_1974_69 or k141_2109_62 | -
D-cysteine transport via diffusion (extracellular to periplasm) | D-Cysteine [extracellular space] ⇌ D-Cysteine [periplasm] | several | - | k141_1622_37 or k141_1699_12 or k141_1974_69 or k141_2109_62 | -
L-cysteine transport via diffusion (extracellular to periplasm) | L-Cysteine [extracellular space] ⇌ L-Cysteine [periplasm] | several | - | k141_1622_37 or k141_1699_12 or k141_1974_69 or k141_2109_62 | -
Cytidine transport via diffusion (extracellular to periplasm) | Cytidine [extracellular space] ⇌ Cytidine [periplasm] | several | - | k141_1622_37 or k141_1699_12 or k141_1974_69 or k141_2109_62 | -
D-Alanine transport via diffusion (extracellular to periplasm) | D-Alanine [extracellular space] ⇌ D-Alanine [periplasm] | several | - | k141_1622_37 or k141_1699_12 or k141_1974_69 or k141_2109_62 | -
DAMP transport via diffusion (extracellular to periplasm) | DAMP [extracellular space] ⇌ DAMP [periplasm] | several | - | k141_1622_37 or k141_1699_12 or k141_1974_69 or k141_2109_62 | -
1,5-Diaminopentane transport via diffusion (extracellular to periplasm) | 1,5-Diaminopentane [extracellular space] ⇌ 1,5-Diaminopentane [periplasm] | several | - | k141_1622_37 or k141_1699_12 or k141_1974_69 or k141_2109_62 | -
D-arabinose transport via diffusion (extracellular to periplasm) | D Arabinose [extracellular space] ⇌ D Arabinose [periplasm] | several | - | k141_1622_37 or k141_1699_12 or k141_1974_69 or k141_2109_62 | -
Decanoate transport via diffusion (extracellular to periplasm) | Decanoate (n-C10:0) [extracellular space] ⇌ Decanoate (n-C10:0) [periplasm] | several | - | k141_1622_37 or k141_1699_12 or k141_1974_69 or k141_2109_62 | -
DCMP transport via diffusion (extracellular to periplasm) | DCMP [extracellular space] ⇌ DCMP [periplasm] | several | - | k141_1622_37 or k141_1699_12 or k141_1974_69 or k141_2109_62 | -
2-dehydro-3-deoxy-D-gluconate transport via diffusion (extracellular to periplasm) | 2-Dehydro-3-deoxy-D-gluconate [extracellular space] ⇌ 2-Dehydro-3-deoxy-D-gluconate [periplasm] | several | - | k141_1622_37 or k141_1699_12 or k141_1974_69 or k141_2109_62 | -
DGMP transport via diffusion (extracellular to periplasm) | DGMP [extracellular space] ⇌ DGMP [periplasm] | several | - | k141_1622_37 or k141_1699_12 or k141_1974_69 or k141_2109_62 | -
Deoxyguanosine transport via diffusion (extracellular to periplasm) | Deoxyguanosine [extracellular space] ⇌ Deoxyguanosine [periplasm] | several | - | k141_1622_37 or k141_1699_12 or k141_1974_69 or k141_2109_62 | -
Dihydroxyacetone transport via diffusion (extracellular to periplasm) | Dihydroxyacetone [extracellular space] ⇌ Dihydroxyacetone [periplasm] | several | - | k141_1622_37 or k141_1699_12 or k141_1974_69 or k141_2109_62 | -
DIMP transport via diffusion (extracellular to periplasm) | DIMP C10H12N4O7P [extracellular space] ⇌ DIMP C10H12N4O7P [periplasm] | several | - | k141_1622_37 or k141_1699_12 or k141_1974_69 or k141_2109_62 | -
Deoxyinosine transport via diffusion (extracellular to periplasm) | Deoxyinosine [extracellular space] ⇌ Deoxyinosine [periplasm] | several | - | k141_1622_37 or k141_1699_12 or k141_1974_69 or k141_2109_62 | -
Dimethyl sulfoxide transport via diffusion (extracellular to periplasm) | Dimethyl sulfoxide [extracellular space] ⇌ Dimethyl sulfoxide [periplasm] | several | - | k141_1622_37 or k141_1699_12 or k141_1974_69 or k141_2109_62 | -
Dimethyl sulfide transport via diffusion (extracellular to periplasm) | Dimethyl sulfide [extracellular space] ⇌ Dimethyl sulfide [periplasm] | several | - | k141_1622_37 or k141_1699_12 or k141_1974_69 or k141_2109_62 | -
Dopamine transport via diffusion (extracellular to periplasm) | Dopamine [extracellular space] ⇌ Dopamine [periplasm] | several | - | k141_1622_37 or k141_1699_12 or k141_1974_69 or k141_2109_62 | -
Doxorubicin transport via diffusion (extracellular to periplasm) | Doxorubicin [extracellular space] ⇌ Doxorubicin [periplasm] | several | - | k141_1622_37 or k141_1699_12 or k141_1974_69 or k141_2109_62 | -
Deoxyribose transport via diffusion extracellular to periplasm | Deoxyribose [extracellular space] ⇌ Deoxyribose [periplasm] | several | - | k141_1622_37 or k141_1699_12 or k141_1974_69 or k141_2109_62 | -
D-serine transport via diffusion (extracellular to periplasm) | D-Serine [extracellular space] ⇌ D-Serine [periplasm] | several | - | k141_1622_37 or k141_1699_12 or k141_1974_69 or k141_2109_62 | -
DTMP transport via diffusion (extracellular to periplasm) | DTMP [extracellular space] ⇌ DTMP [periplasm] | several | - | k141_1622_37 or k141_1699_12 or k141_1974_69 or k141_2109_62 | -
DUMP transport via diffusion (extracellular to periplasm) | DUMP [extracellular space] ⇌ DUMP [periplasm] | several | - | k141_1622_37 or k141_1699_12 or k141_1974_69 or k141_2109_62 | -
D-lactate transport via diffusion (extracellular to periplasm) | D-Lactate [extracellular space] ⇌ D-Lactate [periplasm] | several | - | k141_1622_37 or k141_1699_12 or k141_1974_69 or k141_2109_62 | -
Ethanolamine transport via diffusion (extracellular) | Ethanolamine [extracellular space] ⇌ Ethanolamine [periplasm] | several | - | k141_1622_37 or k141_1699_12 or k141_1974_69 or k141_2109_62 | -
Ethanesulfonate transport via diffusion (extracellular to periplasm) | Ethanesulfonate [extracellular space] ⇌ Ethanesulfonate [periplasm] | several | - | k141_1622_37 or k141_1699_12 or k141_1974_69 or k141_2109_62 | -
Ethanol transport via diffusion (extracellular to periplasm) | Ethanol [extracellular space] ⇌ Ethanol [periplasm] | several | - | k141_1622_37 or k141_1699_12 or k141_1974_69 or k141_2109_62 | -
Fructose 6-phosphate transport via diffusion (extracellular to periplasm) | D-Fructose 6-phosphate [extracellular space] ⇌ D-Fructose 6-phosphate [periplasm] | several | - | k141_1622_37 or k141_1699_12 or k141_1974_69 or k141_2109_62 | -
Formaldehyde transport via diffusion (extracellular to periplasm) | Formaldehyde [extracellular space] ⇌ Formaldehyde [periplasm] | several | - | k141_1622_37 or k141_1699_12 or k141_1974_69 or k141_2109_62 | -
Iron (II) transport via diffusion (extracellular to periplasm) | Fe2+ [extracellular space] ⇌ Fe2+ [periplasm] | several | - | k141_1622_37 or k141_1699_12 or k141_1974_69 or k141_2109_62 or k141_270_130 | -
Iron (III) transport via diffusion (extracellular to periplasm) | Iron (Fe3+) [extracellular space] ⇌ Iron (Fe3+) [periplasm] | several | - | k141_1622_37 or k141_1699_12 or k141_1974_69 or k141_2109_62 | -
Formamide transport via diffusion extracellular to periplasm | Formamide [extracellular space] ⇌ Formamide [periplasm] | several | - | k141_1622_37 or k141_1699_12 or k141_1974_69 or k141_2109_62 | -
Formate transport via diffusion (extracellular to periplasm) | Formate [extracellular space] ⇌ Formate [periplasm] | several | - | k141_1622_37 or k141_1699_12 or k141_1974_69 or k141_2109_62 | -
D-fructuronate transport via diffusion (extracellular) | D-Fructuronate [extracellular space] ⇌ D-Fructuronate [periplasm] | several | - | k141_1622_37 or k141_1699_12 or k141_1974_69 or k141_2109_62 | -
D-fructose transport via diffusion (extracellular to periplasm) | D-Fructose [extracellular space] ⇌ D-Fructose [periplasm] | several | - | k141_1622_37 or k141_1699_12 or k141_1974_69 or k141_2109_62 | -
L-fucose transport via diffusion (extracellular to periplasm) | L-Fucose [extracellular space] ⇌ L-Fucose [periplasm] | several | - | k141_1622_37 or k141_1699_12 or k141_1974_69 or k141_2109_62 | -
Fumarate transport via diffusion (extracellular to periplasm) | Fumarate [extracellular space] ⇌ Fumarate [periplasm] | several | - | k141_1622_37 or k141_1699_12 or k141_1974_69 or k141_2109_62 | -
Fusidic acid transport via diffusion (extracellular to periplasm) | Fusidic acid [extracellular space] ⇌ Fusidic acid [periplasm] | several | - | k141_1622_37 or k141_1699_12 or k141_1974_69 or k141_2109_62 | -
D-glucose 1-phosphate transport via diffusion | D-Glucose 1-phosphate [extracellular space] ⇌ D-Glucose 1-phosphate [periplasm] | several | - | k141_1622_37 or k141_1699_12 or k141_1974_69 or k141_2109_62 | -
Glycero-3-phosphocholine transport via diffusion (extracellular to periplasm) | Sn-Glycero-3-phosphocholine [extracellular space] ⇌ Sn-Glycero-3-phosphocholine [periplasm] | several | - | k141_1622_37 or k141_1699_12 or k141_1974_69 or k141_2109_62 | -
Glycero-3-phosphoethanolamine transport via diffusion (extracellular to periplasm) | Sn-Glycero-3-phosphoethanolamine [extracellular space] ⇌ Sn-Glycero-3-phosphoethanolamine [periplasm] | several | - | k141_1622_37 or k141_1699_12 or k141_1974_69 or k141_2109_62 | -
Glycerophoglycerol transport via diffusion (extracellular to periplasm) | Glycerophosphoglycerol [extracellular space] ⇌ Glycerophosphoglycerol [periplasm] | several | - | k141_1622_37 or k141_1699_12 or k141_1974_69 or k141_2109_62 | -
Glycero-3-phospho-1-inositol transport via diffusion (extracellular to periplasm) | Sn-Glycero-3-phospho-1-inositol [extracellular space] ⇌ Sn-Glycero-3-phospho-1-inositol [periplasm] | several | - | k141_1622_37 or k141_1699_12 or k141_1974_69 or k141_2109_62 | -
Glycerophosphserine transport via diffusion (extracellular to periplasm) | Glycerophosphoserine [extracellular space] ⇌ Glycerophosphoserine [periplasm] | several | - | k141_1622_37 or k141_1699_12 or k141_1974_69 or k141_2109_62 | -
Glucose 6-phosphate transport via diffusion (extracellular to periplasm) | D-Glucose 6-phosphate [extracellular space] ⇌ D-Glucose 6-phosphate [periplasm] | several | - | k141_1622_37 or k141_1699_12 or k141_1974_69 or k141_2109_62 | -
D-galactose 1-phosphate transport via diffusion (extracellular to periplasm) | Alpha-D-Galactose 1-phosphate [extracellular space] ⇌ Alpha-D-Galactose 1-phosphate [periplasm] | several | - | k141_1622_37 or k141_1699_12 or k141_1974_69 or k141_2109_62 | -
D Galactosamine transport transport via diffusion extracellular to periplasm | D Galactosamine C6H13NO5 [extracellular space] ⇌ D Galactosamine C6H13NO5 [periplasm] | several | - | k141_1622_37 or k141_1699_12 or k141_1974_69 or k141_2109_62 | -
Beta D-galactose transport via diffusion (extracellular to periplasm) | Beta D-Galactose [extracellular space] ⇌ Beta D-Galactose [periplasm] | several | - | k141_1622_37 or k141_1699_12 or k141_1974_69 or k141_2109_62 | -
L-galactonate transport via diffusion (extracellular to periplasm) | L-Galactonate [extracellular space] ⇌ L-Galactonate [periplasm] | several | - | k141_1622_37 or k141_1699_12 or k141_1974_69 or k141_2109_62 | -
D-galactonate transport via diffusion (extracellular to periplasm) | D-Galactonate [extracellular space] ⇌ D-Galactonate [periplasm] | several | - | k141_1622_37 or k141_1699_12 or k141_1974_69 or k141_2109_62 | -
D-galactarte transport via diffusion (extracellular to periplasm) | D-Galactarate [extracellular space] ⇌ D-Galactarate [periplasm] | several | - | k141_1622_37 or k141_1699_12 or k141_1974_69 or k141_2109_62 | -
Galactitol transport via diffusion (extracellular to periplasm) | Galactitol [extracellular space] ⇌ Galactitol [periplasm] | several | - | k141_1622_37 or k141_1699_12 or k141_1974_69 or k141_2109_62 | -
D-galacturonate transport via diffusion (extracellular to periplasm) | D-Galacturonate [extracellular space] ⇌ D-Galacturonate [periplasm] | several | - | k141_1622_37 or k141_1699_12 or k141_1974_69 or k141_2109_62 | -
D-galactose transport via diffusion (extracellular to periplasm) | D-Galactose [extracellular space] ⇌ D-Galactose [periplasm] | several | - | k141_1622_37 or k141_1699_12 or k141_1974_69 or k141_2109_62 | -
D-glucosamine 6-phosphate transport via diffusion (extracellular to periplasm) | D-Glucosamine 6-phosphate [extracellular space] ⇌ D-Glucosamine 6-phosphate [periplasm] | several | - | k141_1622_37 or k141_1699_12 or k141_1974_69 or k141_2109_62 | -
D-glucosamine transport via diffusion (extracellular to periplasm) | D-Glucosamine [extracellular space] ⇌ D-Glucosamine [periplasm] | several | - | k141_1622_37 or k141_1699_12 or k141_1974_69 or k141_2109_62 | -
Gamma-butyrobetaine transport via diffusion (extracellular to periplasm) | Gamma-butyrobetaine [extracellular space] ⇌ Gamma-butyrobetaine [periplasm] | several | - | k141_1622_37 or k141_1699_12 or k141_1974_69 or k141_2109_62 | -
GDP transport via diffusion (extracellular to periplasm) | GDP [extracellular space] ⇌ GDP [periplasm] | several | - | k141_1622_37 or k141_1699_12 or k141_1974_69 or k141_2109_62 | -
D-gluconate transport via diffusion (extracellular to periplasm) | D-Gluconate [extracellular space] ⇌ D-Gluconate [periplasm] | several | - | k141_1622_37 or k141_1699_12 or k141_1974_69 or k141_2109_62 | -
D-glucarate transport via diffusion (extracellular to periplasm) | D-Glucarate [extracellular space] ⇌ D-Glucarate [periplasm] | several | - | k141_1622_37 or k141_1699_12 or k141_1974_69 or k141_2109_62 | -
D-glucuronate 1-phosphate transport via diffusion (extracellular to periplasm) | D-Glucuronate 1-phosphate [extracellular space] ⇌ D-Glucuronate 1-phosphate [periplasm] | several | - | k141_1622_37 or k141_1699_12 or k141_1974_69 or k141_2109_62 | -
D-glucuronat transport via diffusion (extracellular to periplasm) | D-Glucuronate [extracellular space] ⇌ D-Glucuronate [periplasm] | several | - | k141_1622_37 or k141_1699_12 or k141_1974_69 or k141_2109_62 | -
Glucose transport via diffusion (extracellular to periplasm) | D-Glucose [extracellular space] ⇌ D-Glucose [periplasm] | several | - | k141_1622_37 or k141_1699_12 or k141_1974_69 or k141_2109_62 | -
L-glutamine transport via diffusion (extracellular to periplasm) | L-Glutamine [extracellular space] ⇌ L-Glutamine [periplasm] | several | - | k141_1622_37 or k141_1699_12 or k141_1974_69 or k141_2109_62 | -
L-glutamate transport via diffusion (extracellular to periplasm) | L-Glutamate [extracellular space] ⇌ L-Glutamate [periplasm] | several | - | k141_1622_37 or k141_1699_12 or k141_1974_69 or k141_2109_62 | -